Cardiolipin Biosynthesis CL(14:0/20:2(11Z,14Z)/20:3(11Z,14Z,17Z)/22:6(4Z,7Z,10Z,13Z,16Z,19Z)) (SMP0201787, PW203480)

Organism: Homo sapiens
Category: Metabolic

Summary
Cardiolipin (CL) is an important component of the inner mitochondrial membrane where it constitutes about 20% of the total lipid composition. It is essential for the optimal function of numerous enzymes that are involved in mitochondrial energy metabolism (Wikipedia). Cardiolipin biosynthesis occurs mainly in the mitochondria, but there also exists an alternative synthesis route for CDP-diacylglycerol that takes place in the endoplasmic reticulum. This second route may supplement this pathway. All membrane-localized enzymes are coloured dark green in the image. First, dihydroxyacetone phosphate (or glycerone phosphate) from glycolysis is used by the cytosolic enzyme glycerol-3-phosphate dehydrogenase [NAD(+)] to synthesize sn-glycerol 3-phosphate. Second, the mitochondrial outer membrane enzyme glycerol-3-phosphate acyltransferase esterifies an acyl-group to the sn-1 position of sn-glycerol 3-phosphate to form 1-acyl-sn-glycerol 3-phosphate (lysophosphatidic acid or LPA). Third, the enzyme 1-acyl-sn-glycerol-3-phosphate acyltransferase converts LPA into phosphatidic acid (PA or 1,2-diacyl-sn-glycerol 3-phosphate) by esterifying an acyl-group to the sn-2 position of the glycerol backbone. PA is then transferred to the inner mitochondrial membrane to continue cardiolipin synthesis. Fourth, magnesium-dependent phosphatidate cytidylyltransferase catalyzes the conversion of PA into CDP-diacylglycerol. Fifth, CDP-diacylglycerol--glycerol-3-phosphate 3-phosphatidyltransferase synthesizes phosphatidylglycerophosphate (PGP). Sixth, phosphatidylglycerophosphatase and protein-tyrosine phosphatase dephosphorylates PGP to form phosphatidylglycerol (PG). Last, cardiolipin synthase catalyzes the synthesis of cardiolipin by transferring a phosphatidyl group from a second CDP-diacylglycerol to PG. It requires a divalent metal cation cofactor.

Proteins
Glycerol-3-phosphate dehydrogenase [NAD(+)], cytoplasmic (GPD1, P21695); 1-Acyl-sn-glycerol-3-phosphate acyltransferase epsilon (AGPAT5, Q9NUQ2); Phosphatidate cytidylyltransferase 2 (CDS2, O95674); CDP-diacylglycerol--glycerol-3-phosphate 3-phosphatidyltransferase, mitochondrial (PGS1, Q32NB8); Phosphatidylglycerophosphatase and protein-tyrosine phosphatase 1 (PTPMT1, Q8WUK0); Cardiolipin synthase (CRLS1, Q9UJA2); Glycerol-3-phosphate acyltransferase

Genes in the diagram
GPAM

Metabolites
Coenzyme A; Cytidine monophosphate; Cytidine triphosphate; Dihydroxyacetone phosphate; Eicosadienoyl-CoA; Glycerol 3-phosphate; Hydrogen Ion; LysoPA(14:0/0:0); NAD; NADH; PA(14:0/20:2(11Z,14Z)); PG(16:0/16:0); Phosphate; Pyrophosphate; Tetradecanoyl-CoA ; Water

Reactions among these elements
1. Dihydroxyacetone phosphate + NADH => Glycerol 3-phosphate + NAD; catalyst: Glycerol-3-phosphate dehydrogenase [NAD(+)], cytoplasmic (GPD1)
2. Tetradecanoyl-CoA  + Glycerol 3-phosphate => Coenzyme A + LysoPA(14:0/0:0); catalyst: Glycerol-3-phosphate acyltransferase (GPAM), glycerol-3-phosphate acyltransferase
3. LysoPA(14:0/0:0) + Eicosadienoyl-CoA => Coenzyme A + PA(14:0/20:2(11Z,14Z)); catalyst: 1-Acyl-sn-glycerol-3-phosphate acyltransferase epsilon

References
PMID 16678169, PMID 21173190, PMID 22409430, PMID 18238778, PMID 16460752, PMID 24549054, PMID 7772607, PMID 14702039, PMID 17974005